One subsystem of KBase model GCF_000012425.1, a genome-scale metabolic model of Dechloromonas aromatica RCB: 20 reactions and 29 genes.
The model file names no subsystems; reactions are grouped by the subsystem or pathway that their identifiers have in BiGG, VMH, KEGG or MetaCyc, so a group may be only a fragment of its pathway.

1. ATP:pyruvate 2-O-phosphotransferase, EC 2.7.1.40
   ATP + Pyruvate ⇌ ADP + Phosphoenolpyruvate + H+  (cytosol)
   Genes: DARO_RS18340 and DARO_RS10920

2. 2-phospho-D-glycerate hydro-lyase (phosphoenolpyruvate-forming), EC 4.2.1.11
   2-Phospho-D-glycerate ⇌ H2O + Phosphoenolpyruvate  (cytosol)
   Genes: DARO_RS12185

3. D-Glyceraldehyde-3-phosphate:NAD+ oxidoreductase(phosphorylating), EC 1.2.1.12, 1.2.1.59
   NAD + Phosphate + Glyceraldehyde3-phosphate ⇌ NADH + H+ + 1,3-Bisphospho-D-glycerate  (cytosol)
   Genes: DARO_RS18325 and DARO_RS18490

4. ATP:3-phospho-D-glycerate 1-phosphotransferase, EC 2.7.2.3
   ATP + 3-Phosphoglycerate ⇌ ADP + 1,3-Bisphospho-D-glycerate  (cytosol)
   Genes: DARO_RS18335

5. 3-Phospho-D-glyceroyl phosphate phosphohydrolase, EC 3.6.1.7
   H2O + 1,3-Bisphospho-D-glycerate → Phosphate + H+ + 3-Phosphoglycerate  (cytosol)
   Genes: DARO_RS06170

6. 2-Phospho-D-glycerate 2,3-phosphomutase, EC 5.4.2.1, 5.4.2.11, 5.4.2.12
   2-Phospho-D-glycerate ⇌ 3-Phosphoglycerate  (cytosol)
   Genes: DARO_RS01245

7. GTP:oxaloacetate carboxy-lyase (adding GTP;phosphoenolpyruvate-forming), EC 4.1.1.32
   Oxaloacetate + GTP → CO2 + GDP + Phosphoenolpyruvate  (cytosol)
   Genes: DARO_RS03455

8. D-glyceraldehyde-3-phosphate aldose-ketose-isomerase, EC 5.3.1.1
   Glyceraldehyde3-phosphate ⇌ Glycerone-phosphate  (cytosol)
   Genes: DARO_RS04935

9. glycogen synthase (ADPGlc), EC 2.4.1.21
   ADPglucose + glycogen(n-1) ⇌ ADP + Glycogen  (cytosol)
   Genes: DARO_RS03005

10. Ethanol:NAD+ oxidoreductase, EC 1.1.1.1, 1.1.1.71
   NAD + Ethanol ⇌ NADH + H+ + Acetaldehyde  (cytosol)
   Genes: DARO_RS07005

11. Acetaldehyde:NAD+ oxidoreductase, EC 1.2.1.3, 1.2.1.5
   H2O + NAD + Acetaldehyde → NADH + Acetate + 2 H+  (cytosol)
   Genes: DARO_RS05245 and DARO_RS03485

12. Acetate:CoA ligase (AMP-forming), EC 6.2.1.1
   ATP + CoA + Acetate ⇌ PPi + AMP + Acetyl-CoA + H+  (cytosol)
   Genes: DARO_RS08395 and DARO_RS13885

13. acetyl-CoA:enzyme N6-(dihydrolipoyl)lysine S-acetyltransferase, EC 2.3.1.12
   Acetyl-CoA + Dihydrolipoamide ⇌ CoA + S-Acetyldihydrolipoamide  (cytosol)
   Genes: DARO_RS02300

14. 2-(alpha-Hydroxyethyl)thiamine diphosphate:lipoamide, EC 1.2.4.1
   Lipoamide + 2-Hydroxyethyl-ThPP ⇌ TPP + S-Acetyldihydrolipoamide  (cytosol)
   Genes: DARO_RS02305 or (DARO_RS18885 and DARO_RS18880)

15. pyruvate:thiamin diphosphate acetaldehydetransferase (decarboxylating), EC 1.2.4.1, 2.2.1.6, 4.1.1.1
   Pyruvate + TPP + H+ → CO2 + 2-Hydroxyethyl-ThPP  (cytosol)
   Genes: (DARO_RS08335 and DARO_RS15740 and DARO_RS08340 and DARO_RS15735) or DARO_RS02305 or (DARO_RS18885 and DARO_RS18880)

16. alpha-D-Glucose 1-phosphate 1,6-phosphomutase, EC 5.4.2.2, 5.4.2.5
   Glucose-1-phosphate ⇌ D-glucose-6-phosphate  (cytosol)
   Genes: DARO_RS16870 and DARO_RS07480

17. alpha-D-Glucose 6-phosphate ketol-isomerase, EC 5.1.3.15, 5.3.1.9
   D-glucose-6-phosphate ⇌ beta-D-Glucose 6-phosphate  (cytosol)
   Genes: DARO_RS03010

18. beta-D-Glucose 6-phosphate ketol-isomerase, EC 5.3.1.9
   beta-D-Glucose 6-phosphate ⇌ D-fructose-6-phosphate  (cytosol)
   Genes: DARO_RS03010

19. ATP:beta-D-glucose 6-phosphotransferase, EC 2.7.1.1, 2.7.1.2
   ATP + beta-D-Glucose ⇌ ADP + H+ + beta-D-Glucose 6-phosphate  (cytosol)
   Genes: DARO_RS03065

20. D-glucose 1-epimerase, EC 5.1.3.3
   D-Glucose ⇌ beta-D-Glucose  (cytosol)
   Genes: DARO_RS14010

Subsystem: Glycolysis / Gluconeogenesis